# Atrazine degradation - Klebsiella pneumoniae subsp. pneumoniae KPNIH29
KEGG pathway kpv00791
Organism: Klebsiella pneumoniae subsp. pneumoniae KPNIH29 (Prokaryotes > Bacteria > Enterobacteria > Klebsiella)
Derived from the reference map by orthology, which does not show that the pathway is active here.
Only part of this genome's gene assignments is listed here.
Class: Metabolism > Xenobiotics biodegradation and metabolism

## Reactions
* Urea => CO2. Urea + H2O <=> CO2 + 2 Ammonia (R00131, EC 3.5.1.5). Catalysed by urease subunit alpha: ureC (KPNIH29_22835); urease subunit beta: ureB (KPNIH29_22830); urease subunit gamma: ureA (KPNIH29_22825).
* Urea => HCO3-. Urea + 2 H2O <=> HCO3- + 2 Ammonia (R13420, EC 3.5.1.5). Catalysed by urease subunit alpha: ureC; urease subunit beta: ureB; urease subunit gamma: ureA.
